One subsystem of AGORA 1.03 Corynebacterium propinquum DSM 44285, a genome-scale metabolic model of Corynebacterium propinquum DSM 44285: 8 reactions and 4 genes.

1. acetyl-CoA C-acyltransferase (butanoyl-CoA) (r), EC 2.3.1.16, 2.3.1.9
   Acetyl-CoA + Butanoyl-CoA <-> 3-Oxohexanoyl-CoA + Coenzyme A  (cytosol)
   Genes: (g.29586.CDS.677 or g.29586.CDS.1243 or g.29586.CDS.77) or (g.29586.CDS.1243 or g.29586.CDS.677 or g.29586.CDS.77)

2. acetyl-CoA C-acyltransferase (hexanoyl-CoA) (r), EC 2.3.1.9
   Acetyl-CoA + Hexanoyl-CoA (n-C6:0CoA) <-> 3-Oxooctanoyl-CoA + Coenzyme A  (cytosol)
   Genes: g.29586.CDS.77 or g.29586.CDS.1243 or g.29586.CDS.677

3. acetyl-CoA C-acyltransferase (octanoyl-CoA) (r), EC 2.3.1.16, 2.3.1.9
   Acetyl-CoA + Octanoyl-CoA (n-C8:0CoA) <-> 3-Oxodecanoyl-CoA + Coenzyme A  (cytosol)
   Genes: g.29586.CDS.77 or g.29586.CDS.677 or g.29586.CDS.1243

4. acetyl-CoA C-acyltransferase (decanoyl-CoA) (r), EC 2.3.1.9
   Acetyl-CoA + Decanoyl-CoA (n-C10:0CoA) <-> 3-Oxododecanoyl-CoA + Coenzyme A  (cytosol)
   Genes: g.29586.CDS.677 or g.29586.CDS.1243 or g.29586.CDS.77

5. acetyl-CoA C-acyltransferase (dodecanoyl-CoA) (r), EC 2.3.1.16, 2.3.1.9
   Acetyl-CoA + Dodecanoyl-CoA (n-C12:0CoA) <-> 3-Oxotetradecanoyl-CoA + Coenzyme A  (cytosol)
   Genes: g.29586.CDS.677 or g.29586.CDS.1243 or g.29586.CDS.77

6. acetyl-CoA C-acyltransferase (tetradecanoyl-CoA) (r), EC 2.3.1.155, 2.3.1.16, 2.3.1.9
   Acetyl-CoA + Tetradecanoyl-CoA (n-C14:0CoA) <-> 3-oxopalmitoyl-CoA(4-) + Coenzyme A  (cytosol)
   Genes: g.29586.CDS.677 or g.29586.CDS.1243 or g.29586.CDS.77

7. Acetyl Coenzyme A Acp Transacylase, EC 2.3.1.-, 2.3.1.179, 2.3.1.180
   acyl carrier protein + Acetyl-CoA <-> Acetyl-ACP + Coenzyme A  (cytosol)

8. Malonyl Coenzyme A-Acp Transacylase, EC 2.3.1.-, 2.3.1.0, 2.3.1.39
   acyl carrier protein + Malonyl-CoA <-> Coenzyme A + Malonyl-[acyl-carrier protein]  (cytosol)
   Genes: g.29586.CDS.2148

Genes: g.29586.CDS.677, g.29586.CDS.1243, g.29586.CDS.77, g.29586.CDS.2148

Subsystem: Fatty acid oxidation